One subsystem of MegaModel for ASV00895 from 2 GCFs (ModelSEED/ProjectNotebooks), a genome-scale metabolic model of an organism or community that the file does not name: 47 reactions and 65 genes.
The model file names no subsystems; reactions are grouped by the subsystem or pathway that their identifiers have in BiGG, VMH, KEGG or MetaCyc, so a group may be only a fragment of its pathway.

- 2-Inosose -> D-2,3-Diketo 4-deoxy-epi-inositol + H2O in the cytosol. 2-Inosose dehydratase (EC 4.2.1.44), encoded by Curtobacterium_flaccumfaciens_MEB126__.RAST.CDS.1244.
- Adenosine + H2O -> Adenine + D-ribose in the cytosol. adenosine hydrolase (EC 3.2.2.8), encoded by Curtobacterium_flaccumfaciens_MEB126__.RAST.CDS.242.
- ATP + D-ribose -> ADP + H+ + alpha-D-Ribose 5-phosphate in the cytosol. Ribokinase (EC 2.7.1.15), encoded by Curtobacterium_flaccumfaciens_MEB126__.RAST.CDS.244.
- N-acetyl-D-glucosamine 6-phosphate(2-) + H2O -> D-Glucosamine 6-phosphate + Acetate in the cytosol. N-Acetylglucosamine-6-Phosphate Deacetylase (EC 3.5.1.25), encoded by Curtobacterium_flaccumfaciens_MEB126__.RAST.CDS.406 or Curtobacterium_flaccumfaciens_MEB126__.RAST.CDS.2907 or Curtobacterium_flaccumfaciens_MEB126__.RAST.CDS.1094.
- D-Glucosamine 6-phosphate + H2O -> D-Fructose 6-phosphate + Ammonium in the cytosol. Glucosamine-6-Phosphate Deaminase (EC 3.5.99.6), encoded by Curtobacterium_flaccumfaciens_MEB126__.RAST.CDS.1088 or Curtobacterium_flaccumfaciens_MEB126__.RAST.CDS.2905.
- D-Mannitol 1-phosphate + NAD+ <-> D-Fructose 6-phosphate + H+ + NADH in the cytosol. mannitol-1-phosphate 5-dehydrogenase (EC 1.1.1.17), encoded by Curtobacterium_flaccumfaciens_MEB126__.RAST.CDS.754 or Curtobacterium_flaccumfaciens_MEB126__.RAST.CDS.633.
- D-Mannose 6-phosphate <-> D-Fructose 6-phosphate in the cytosol. Mannose-6-Phosphate Isomerase (EC 5.3.1.8), encoded by Curtobacterium_flaccumfaciens_MEB126__.RAST.CDS.682.
- D-Glyceraldehyde + H+ + NADH <-> Glycerol + NAD+ in the cytosol. alcohol dehydrogenase (glycerol) (EC 1.1.1.1), encoded by Curtobacterium_flaccumfaciens_MEB126__.RAST.CDS.3061 or Curtobacterium_flaccumfaciens_MEB126__.RAST.CDS.1857 or Curtobacterium_flaccumfaciens_MEB126__.RAST.CDS.322.
- Glycerol + NAD+ -> glycerone + H+ + NADH in the cytosol. Glycerol dehydrogenase (EC 1.1.1.6), encoded by Curtobacterium_flaccumfaciens_MEB126__.RAST.CDS.1157.
- glycerone + Phosphoenolpyruvate -> Dihydroxyacetone phosphate + Pyruvate in the cytosol. Dihydroxyacetone phosphotransferase (EC 2.7.1.121), encoded by Curtobacterium_flaccumfaciens_MEB126__.RAST.CDS.1849 or Curtobacterium_flaccumfaciens_MEB126__.RAST.CDS.1849 or Curtobacterium_flaccumfaciens_MEB126__.RAST.CDS.1848 or Curtobacterium_flaccumfaciens_MEB126__.RAST.CDS.1847.
- D-Tagatose 1,6-biphosphate <-> Dihydroxyacetone phosphate + Glyceraldehyde 3-phosphate in the cytosol. Tagatose-bisphosphate aldolase (EC 4.1.2.40), encoded by Curtobacterium_flaccumfaciens_MEB126__.RAST.CDS.2909.
- ATP + Glycerol -> ADP + Glycerol 3-phosphate + H+ in the cytosol. Glycerol Kinase (EC 2.7.1.30), encoded by Curtobacterium_flaccumfaciens_MEB126__.RAST.CDS.1845.
- Glycerol 3-phosphate + NADP+ -> Dihydroxyacetone phosphate + H+ + NADPH in the cytosol. glycerol-3-phosphate dehydrogenase (NADP) (EC 1.1.1.94), encoded by Curtobacterium_flaccumfaciens_MEB126__.RAST.CDS.1492.
- Acetaldehyde + H2O + NAD+ -> Acetate + 2 H+ + NADH in the cytosol. Aldehyde Dehydrogenase (Acetaldehyde, NAD) (EC 1.2.1.3, 1.2.1.5), encoded by Curtobacterium_flaccumfaciens_MEB126__.RAST.CDS.1783 or Curtobacterium_flaccumfaciens_MEB126__.RAST.CDS.2205.
- L-arabinose <-> L-Ribulose in the cytosol. L-arabinose isomerase (EC 5.3.1.4), encoded by Curtobacterium_flaccumfaciens_MEB126__.RAST.CDS.2417.
- ATP + L-Ribulose -> L-Ribulose 5-phosphate + ADP + H+ in the cytosol. L-ribulokinase (L-ribulose) (EC 2.7.1.16), encoded by Curtobacterium_flaccumfaciens_MEB126__.RAST.CDS.2419.
- L-Ribulose 5-phosphate <-> D-xylulose 5-phosphate(2-) in the cytosol. L-ribulose-phosphate 4-epimerase (EC 5.1.3.4), encoded by Curtobacterium_flaccumfaciens_MEB126__.RAST.CDS.2418.
- ATP + 2-deoxy-5-keto-D-gluconic acid -> 6-phosphonato-5-dehydro-2-deoxy-D-gluconate(3-) + ADP + H+ in the cytosol. 2-Deoxy-5-Keto-D-gluconate kinase (EC 2.7.1.92), encoded by Curtobacterium_flaccumfaciens_MEB126__.RAST.CDS.1249 and Curtobacterium_flaccumfaciens_MEB126__.RAST.CDS.1246.
- 6-phosphonato-5-dehydro-2-deoxy-D-gluconate(3-) -> Dihydroxyacetone phosphate + 3-oxopropanoate in the cytosol. 2-Deoxy-5-keto-D-gluconate 6-phosphate aldolase (EC 4.1.2.29), encoded by Curtobacterium_flaccumfaciens_MEB126__.RAST.CDS.1248.
- 2-deoxy-D-ribose + ATP -> 2-deoxy-D-ribose 5-phosphate(2-) + ADP + H+ in the cytosol. Deoxyribokinase (EC 2.7.1.15), encoded by Curtobacterium_flaccumfaciens_MEB126__.RAST.CDS.244.
- Sucrose 6-phosphate + H2O -> D-Fructose + D-Glucose 6-phosphate in the cytosol. beta-fructofuranosidase (EC 3.2.1.26), encoded by Curtobacterium_flaccumfaciens_MEB126__.RAST.CDS.1720 or Curtobacterium_flaccumfaciens_MEB126__.RAST.CDS.1718 or Curtobacterium_flaccumfaciens_MEB126__.RAST.CDS.2689.
- ATP + D-Fructose -> ADP + D-Fructose 6-phosphate + H+ in the cytosol. Hexokinase (D-Fructose:ATP) (EC 2.7.1.1, 2.7.1.4), encoded by Curtobacterium_flaccumfaciens_MEB126__.RAST.CDS.1719.
- D-glucose <-> D-Fructose in the cytosol. xylose isomerase (EC 5.3.1.5), encoded by Curtobacterium_flaccumfaciens_MEB126__.RAST.CDS.3356.
- D-Glucose 1-phosphate <-> D-Glucose 6-phosphate in the cytosol. Phosphoglucomutase (EC 5.4.2.2, 5.4.2.5, 5.4.2.8), encoded by Curtobacterium_flaccumfaciens_MEB126__.RAST.CDS.3436.
- D-Glucose 6-phosphate + UDPglucose -> H+ + alpha,alpha-Trehalose 6-phosphate + UDP in the cytosol. alpha,alpha-trehalose-phosphate synthase (UDP-forming) (EC 2.4.1.15), encoded by Curtobacterium_flaccumfaciens_MEB126__.RAST.CDS.640.
- alpha,alpha-Trehalose 6-phosphate + H2O -> phosphate + Trehalose in the cytosol. trehalose-phosphatase (EC 3.1.3.12), encoded by Curtobacterium_flaccumfaciens_MEB126__.RAST.CDS.639.
- Trehalose <-> Maltose in the cytosol. maltose trehalose isomerase (EC 5.4.99.16), encoded by Curtobacterium_flaccumfaciens_MEB126__.RAST.CDS.2961.
- ATP + D-Fructose 1-phosphate -> ADP + D-Fructose 1,6-bisphosphate + H+ in the cytosol. fructose-1-phosphate kinase (EC 2.7.1.56), encoded by Curtobacterium_flaccumfaciens_MEB126__.RAST.CDS.2908 and (Curtobacterium_flaccumfaciens_MEB126__.RAST.CDS.596 or Curtobacterium_flaccumfaciens_MEB126__.RAST.CDS.2908).
- Melibiose + H2O -> D-Galactose + D-glucose in the cytosol. a-galactosidase (melibiose) (EC 3.2.1.22), encoded by Curtobacterium_flaccumfaciens_MEB126__.RAST.CDS.161.
- ATP + D-gluconate -> 6-Phospho-D-gluconate + ADP + H+ in the cytosol. gluconokinase (EC 2.7.1.12), encoded by Curtobacterium_flaccumfaciens_MEB126__.RAST.CDS.3338 or Curtobacterium_flaccumfaciens_MEB126__.RAST.CDS.1375.
- D-glucuronate <-> D-Fructuronate in the cytosol. glucuronate isomerase (D-glucuronate) (EC 5.3.1.12), encoded by Curtobacterium_flaccumfaciens_MEB126__.RAST.CDS.3334.
- D-Mannonate + NAD+ <-> D-Fructuronate + H+ + NADH in the cytosol. Mannonate oxidoreductase (EC 1.1.1.57), encoded by Curtobacterium_flaccumfaciens_MEB126__.RAST.CDS.3326.
- D-Galacturonate <-> D-Tagaturonate in the cytosol. glucuronate isomerase (D-galacturonate) (EC 5.3.1.12), encoded by Curtobacterium_flaccumfaciens_MEB126__.RAST.CDS.3334.
- (3S)-3-Hydroxyadipyl-CoA + NAD+ -> 3-Oxoadipyl-CoA + H+ + NADH in the cytosol. 3-hydroxyadipyl-CoA dehydrogenase (NADH) (EC 1.1.1.35), encoded by unknown gene and (Curtobacterium_flaccumfaciens_MEB126__.RAST.CDS.1655 or Curtobacterium_flaccumfaciens_MEB126__.RAST.CDS.3594).
- Lactose + H2O -> D-Galactose + D-glucose in the cytosol. b-galactosidase (EC 3.2.1.23), encoded by Curtobacterium_flaccumfaciens_MEB126__.RAST.CDS.543 or Curtobacterium_flaccumfaciens_MEB126__.RAST.CDS.2438 or Curtobacterium_flaccumfaciens_MEB126__.RAST.CDS.527 or Curtobacterium_flaccumfaciens_MEB126__.RAST.CDS.3032 or Curtobacterium_flaccumfaciens_MEB126__.RAST.CDS.2034.
- (Z)-but-2-ene-1,2,3-tricarboxylate + H2O <-> (2S,3R)-3-hydroxybutane-1,2,3-tricarboxylate in the cytosol. 2-Methylisocitrate Dehydratase (EC 4.2.1.99), encoded by Curtobacterium_flaccumfaciens_MEB126__.RAST.CDS.1653.
- D-Tagatose 6-phosphate + ATP -> D-Tagatose 1,6-biphosphate + ADP + H+ in the cytosol. Phosphofructokinase (EC 2.7.1.11), encoded by ((Curtobacterium_flaccumfaciens_MEB126__.RAST.CDS.2908 or Curtobacterium_flaccumfaciens_MEB126__.RAST.CDS.596) and Curtobacterium_flaccumfaciens_MEB126__.RAST.CDS.2908) or Curtobacterium_flaccumfaciens_MEB126__.RAST.CDS.3529.
- 2-phosphonatoglycolate(3-) + H2O -> glycolate + phosphate in the cytosol. Phosphoglycolate Phosphatase (EC 3.1.3.18), encoded by Curtobacterium_flaccumfaciens_MEB126__.RAST.CDS.3568.
- D-Mannose 1-phosphate <-> D-Mannose 6-phosphate in the cytosol. Phosphomannomutase (EC 5.4.2.8), encoded by Curtobacterium_flaccumfaciens_MEB126__.RAST.CDS.731.
- H2O + Sucrose -> D-Fructose + D-glucose in the cytosol. sucrose hydrolyzing enzyme (EC 3.2.1.26), no gene assigned.
- UDPglucose <-> UDP-D-galactose(2-) in the cytosol. UDPglucose 4-Epimerase (EC 5.1.3.2), encoded by Curtobacterium_flaccumfaciens_MEB126__.RAST.CDS.1942 or Curtobacterium_flaccumfaciens_MEB126__.RAST.CDS.681 or Curtobacterium_flaccumfaciens_MEB126__.RAST.CDS.2710.
- D-galactopyranose 1-phosphate + UDPglucose <-> D-Glucose 1-phosphate + UDP-D-galactose(2-) in the cytosol. UDPglucose-Hexose-1-Phosphate Uridylyltransferase (EC 2.7.7.12), no gene assigned.
- aldehydo-D-xylose <-> D-xylulose in the cytosol. xylose isomerase (EC 5.3.1.5), encoded by Curtobacterium_flaccumfaciens_MEB126__.RAST.CDS.3356.
- ATP + D-xylulose -> ADP + H+ + D-xylulose 5-phosphate(2-) in the cytosol. Xylulokinase (EC 2.7.1.17), encoded by Curtobacterium_flaccumfaciens_MEB126__.RAST.CDS.2076 or Curtobacterium_flaccumfaciens_MEB126__.RAST.CDS.3357.
- Propionate + ATP + CoA -> ADP + Propanoyl-CoA + phosphate in the cytosol. Acetate Coenzyme A Ligase (ADP-Forming) (EC 6.2.1.13), encoded by (Curtobacterium_flaccumfaciens_MEB126__.RAST.CDS.784 or Curtobacterium_flaccumfaciens_MEB126__.RAST.CDS.2496) and unknown gene.
- phosphate + Propanoyl-CoA -> CoA + Propanoyl phosphate in the cytosol. Phosphate acetyltransferase (EC 2.3.1.8), encoded by Curtobacterium_flaccumfaciens_MEB126__.RAST.CDS.3141.
- Propanoyl phosphate + ADP <-> ATP + Propionate in the cytosol. Propionate kinase (EC 2.7.2.1), encoded by Curtobacterium_flaccumfaciens_MEB126__.RAST.CDS.3140.

Subsystem: Alternate Carbon Metabolism